AGORA2 Escherichia coli O104 H4 str Ec11 5603: Inositol phosphate metabolism
Organism: Escherichia coli O104 H4 str Ec11 5603
11 reactions and 10 genes.

1. 1-Phosphatidyl-1D-Myo-Inositol-3, 4-Bisphosphate 4-Phosphohydrolase (HMR_6549), EC 3.1.3.66
   H2O + 1-phosphatidyl-1D-myo-inositol 3,4-bisphosphate(5-) => 1-phosphatidyl-1D-myo-inositol 3-phosphate(3-) + phosphate  (cytosol)
   Genes: BAE71_RS00575

2. Inositol-1, 4, 5-Trisphosphate 3-Kinase (MI145PK)
   ATP + 1D-myo-inositol 1,4,5-trisphosphate(6-) => ADP + H+ + 1D-myo-inositol 1,3,4,5-tetrakisphosphate(8-)  (cytosol)
   Genes: WP_000570540.1 or BAE71_RS06635

3. Inositol-1, 3, 4, 5-Trisphosphate 5-Phosphatase (MI1345PP)
   H2O + 1D-myo-inositol 1,3,4,5-tetrakisphosphate(8-) => 1D-myo-inositol 1,3,4-trisphosphate(6-) + phosphate  (cytosol)
   Genes: WP_000589423.1

4. Inositol-1, 4, 5-Trisphosphate 5-Phosphatase (MI145PP)
   H2O + 1D-myo-inositol 1,4,5-trisphosphate(6-) => (1R,2R,3R,4R,5R,6S)-2,3,5,6-tetrahydroxy-4-(phosphonatooxy)cyclohexyl phosphate + phosphate  (cytosol)
   Genes: WP_000589423.1

5. Myo-Inositol 1-Phosphatase (MI1PP), EC 3.1.3.25
   H2O + 1D-myo-inositol 1-phosphate(2-) => myo-inositol + phosphate  (cytosol)
   Genes: BAE71_RS17020

6. Inositol-3, 4-Bisphosphate 4-Phosphatase (MI34PP), EC 3.1.3.66
   H2O + 1D-myo-Inositol 3,4-bisphosphate => 1D-myo-inositol 3-phosphate(2-) + phosphate  (cytosol)
   Genes: BAE71_RS00575

7. Myo-Inositol 3-Phosphatase (MI3PP), EC 3.1.3.25
   H2O + 1D-myo-inositol 3-phosphate(2-) => myo-inositol + phosphate  (cytosol)
   Genes: BAE71_RS17020

8. Myo-Inositol 4-Phosphatase (MI4PP), EC 3.1.3.25
   H2O + 1D-myo-inositol 4-phosphate(2-) => myo-inositol + phosphate  (cytosol)
   Genes: BAE71_RS17020

9. myo-Inositol-hexakisphosphate 6-phosphohydrolase (MINOHPPH)
   H2O + myo-inositol hexakisphosphate(12-) <=> myo-inositol 1,3,4,5,6-pentakisphosphate(10-) + phosphate  (cytosol)
   Genes: BAE71_RS01580 or WP_001132955.1

10. Phosphatidylinositol-3,4,5-trisphosphate 3-phosphohydrolase (PITPPH)
   H2O + 1-phosphatidyl-1D-myo-inositol 3,4,5-trisphosphate(7-) <=> phosphatidylinositol 4,5-bisphosphate + phosphate  (cytosol)
   Genes: WP_000491522.1

11. ATP:1-phosphatidyl-1D-myo-inositol-4-phosphate 5-phosphotransferase (PMIPPT)
   ATP + 1-phosphatidyl-1D-myo-inositol 4-phosphate(3-) <=> ADP + H+ + phosphatidylinositol 4,5-bisphosphate  (cytosol)
   Genes: WP_000193393.1 or WP_000818618.1